metannogen (qiqiguana/candor): (aminomethyl)phosphonate degradation
Organism: an organism or community that the file does not name
4 reactions.
The model file names no subsystems; reactions are grouped by the subsystem or pathway that their identifiers have in BiGG, VMH, KEGG or MetaCyc, so a group may be only a fragment of its pathway.

1. diphosphate phosphohydrolase;pyrophosphate phosphohydrolase (R00004_HR00115_cyto)
   Diphosphate + H2O <-> 2 Orthophosphate  (cytosol)

2. diphosphate phosphohydrolase;pyrophosphate phosphohydrolase (R00004_HR00115_micro)
   Diphosphate + H2O <-> 2 Orthophosphate  (microsome)

3. diphosphate phosphohydrolase;pyrophosphate phosphohydrolase (R00004_HR00115_mito)
   Diphosphate + H2O <-> 2 Orthophosphate  (mitochondrium)

4. diphosphate phosphohydrolase;pyrophosphate phosphohydrolase (R00004_HR00115_peroxy)
   Diphosphate + H2O <-> 2 Orthophosphate  (peroxysome)